585538.3 (emmamglass/PATHGENN): Nitrotoluene degradation
Organism: Helicobacter pylori 83
3 reactions and 2 genes.
The model file names no subsystems; reactions are grouped by the subsystem or pathway that their identifiers have in BiGG, VMH, KEGG or MetaCyc, so a group may be only a fragment of its pathway.
Gene identifiers with a prefix, such as hpq:hp2017_09382, appear to be sequence matches in KEGG and can belong to other species.

1. rxn07804, EC 1.-.-.-
   Trinitrotoluene + 2 NADPH + 2 H+ <=> 4-Hydroxylamino-2,6-dinitrotoluene + H2O + 2 NADP  (cytosol)
   Genes: hpq:hp2017_09382 or mrs:Murru_2698

2. rxn07807, EC 1.-.-.-
   2 NADH + 2 H+ + Trinitrotoluene <=> H2O + 2 NAD + 4-Hydroxylamino-2,6-dinitrotoluene  (cytosol)
   Genes: hpq:hp2017_09382 or mrs:Murru_2698

3. rxn07832, EC 1.-.-.-
   2 NADH + 2 H+ + Trinitrotoluene <=> 2-Hydroxylamino-4,6-dinitrotoluene + H2O + 2 NAD  (cytosol)
   Genes: hpq:hp2017_09382 or mrs:Murru_2698